One subsystem of GCF_022693625.1 (pascalaldo/bigg_models_data), a genome-scale metabolic model of an organism or community that the file does not name: 80 reactions and 111 genes.
The model file names no subsystems; reactions are grouped by the subsystem or pathway that their identifiers have in BiGG, VMH, KEGG or MetaCyc, so a group may be only a fragment of its pathway.

- 3-Hydroxypropanal + H+ + Nicotinamide adenine dinucleotide phosphate - reduced <=> 1,3-Propanediol + Nicotinamide adenine dinucleotide phosphate in the cytosol. 1,3-propanediol dehydrogenase, encoded by CLOINNGCF_022693625_22725.
- Arbutin 6-phosphate + H2O => D-Glucose 6-phosphate + Hydroquinone in the cytosol. Arbutin 6-phosphate glucohydrolase (EC 3.2.1.86), encoded by CLOINNGCF_022693625_00425 or CLOINNGCF_022693625_09270 or CLOINNGCF_022693625_10100 or CLOINNGCF_022693625_14440 or CLOINNGCF_022693625_23890 or (CLOINNGCF_022693625_00425 and CLOINNGCF_022693625_23890). MetaNetX MNXR95165.
- D-Glucose 1-phosphate <=> D-Glucose 6-phosphate in the cytosol. Phosphoglucomutase (EC 5.4.2.2, 5.4.2.5, 5.4.2.8), encoded by CLOINNGCF_022693625_00460 or CLOINNGCF_022693625_15620 or CLOINNGCF_022693625_18440 or CLOINNGCF_022693625_20025. KEGG R08639; MetaNetX MNXR102548.
- Acetoacetate + Acetyl-CoA => Acetoacetyl-CoA + Acetate in the cytosol. Acetyl-CoA:acetoacetyl-CoA transferase (EC 2.8.3.8, 2.8.3.9), encoded by CLOINNGCF_022693625_20160. Rhea 27806, 27807; KEGG R01359; MetaNetX MNXR95193.
- Adenosine + H2O => Adenine + D-Ribose in the cytosol. Adenosine hydrolase (EC 3.2.2.1, 3.2.2.7, 3.2.2.8), encoded by CLOINNGCF_022693625_22475. Rhea 18669, 18670; KEGG R01245; MetaNetX MNXR95459.
- ATP + D-Ribose => ADP + H+ + Alpha-D-Ribose 5-phosphate in the cytosol. Ribokinase (EC 2.7.1.15), encoded by CLOINNGCF_022693625_18630 or CLOINNGCF_022693625_22480 or CLOINNGCF_022693625_22905. MetaNetX MNXR103431.
- Alpha-D-Ribose 1-phosphate <=> Alpha-D-Ribose 5-phosphate in the cytosol. Phosphopentomutase (EC 5.4.2.2, 5.4.2.7), encoded by CLOINNGCF_022693625_13180. MetaNetX MNXR103115.
- H2O + Alpha-D-Ribose 5-phosphate => Phosphate + D-Ribose in the cytosol. Ribose 5-phosphate phosphatase, encoded by CLOINNGCF_022693625_01335 or CLOINNGCF_022693625_03435 or CLOINNGCF_022693625_12250 or CLOINNGCF_022693625_18330 or CLOINNGCF_022693625_18440. MetaNetX MNXR103410.
- Butanol + Nicotinamide adenine dinucleotide <=> Butanal + H+ + Nicotinamide adenine dinucleotide - reduced in the cytosol. Alcohol dehydrogenase (butanol) (EC 1.1.1.-), no gene assigned. Rhea 33199, 33200; KEGG R03544; MetaNetX MNXR95728.
- Allantoate + 2 H2O + 2 H+ => CO2 + 2 Ammonium + (-)-Ureidoglycolate in the cytosol. Allantoate amidohydrolase (EC 3.5.3.9), encoded by CLOINNGCF_022693625_05365. Rhea 32279, 32280; MetaNetX MNXR95768.
- N-Acetyl-D-mannosamine 6-phosphate <=> N-Acetyl-D-glucosamine 6-phosphate in the cytosol. N-acetylmannosamine 6-phosphate epimerase (EC 5.1.3.9), encoded by CLOINNGCF_022693625_17530 or CLOINNGCF_022693625_19305. Rhea 25257, 25258; KEGG R02087; MetaNetX MNXR95804.
- N-Acetyl-D-glucosamine 6-phosphate + H2O => Acetate + D-Glucosamine 6-phosphate in the cytosol. N-acetylglucosamine-6-phosphate deacetylase (EC 3.5.1.25), encoded by CLOINNGCF_022693625_12285 or CLOINNGCF_022693625_15910 or CLOINNGCF_022693625_17755. Rhea 22936, 22937; KEGG R02059; MetaNetX MNXR95528.
- D-Glucosamine 6-phosphate + H2O => D-Fructose 6-phosphate + Ammonium in the cytosol. Glucosamine-6-phosphate deaminase (EC 3.5.99.6), encoded by CLOINNGCF_022693625_04885 or CLOINNGCF_022693625_05640 or CLOINNGCF_022693625_12265. KEGG R00765; MetaNetX MNXR99905.
- D-Fructose 6-phosphate + H2O => D-Fructose + Phosphate in the cytosol. D-fructose 6-phosphate phosphatase, encoded by CLOINNGCF_022693625_01335 or CLOINNGCF_022693625_03435 or CLOINNGCF_022693625_10705 or CLOINNGCF_022693625_12250 or CLOINNGCF_022693625_18330 or CLOINNGCF_022693625_18440. MetaNetX MNXR99077.
- ATP + D-Fructose => ADP + D-Fructose 6-phosphate + H+ in the cytosol. Hexokinase (D-fructose:ATP) (EC 2.7.1.1, 2.7.1.4), encoded by CLOINNGCF_022693625_14210. KEGG R00867; MetaNetX MNXR100614.
- D-Mannitol 1-phosphate + Nicotinamide adenine dinucleotide <=> D-Fructose 6-phosphate + H+ + Nicotinamide adenine dinucleotide - reduced in the cytosol. Mannitol-1-phosphate 5-dehydrogenase (EC 1.1.1.17), encoded by CLOINNGCF_022693625_01980 or CLOINNGCF_022693625_02105 or CLOINNGCF_022693625_02110 or CLOINNGCF_022693625_19820. Rhea 19661, 19662; KEGG R02703; MetaNetX MNXR101311.
- D-Mannose 6-phosphate <=> D-Fructose 6-phosphate in the cytosol. Mannose-6-phosphate isomerase (EC 5.3.1.8), encoded by CLOINNGCF_022693625_06310 or CLOINNGCF_022693625_06465 or CLOINNGCF_022693625_17255. KEGG R01819; MetaNetX MNXR101382.
- Nicotinamide adenine dinucleotide + D-Sorbitol 6-phosphate <=> D-Fructose 6-phosphate + H+ + Nicotinamide adenine dinucleotide - reduced in the cytosol. Sorbitol-6-phosphate dehydrogenase (EC 1.1.1.140), encoded by CLOINNGCF_022693625_00385. Rhea 19837, 19838; KEGG R05607; MetaNetX MNXR104285.
- L-ascorbate-6-phosphate + H2O => 3-keto-L-gulonate-6-phosphate + H+ in the cytosol. L-ascorbate 6-phosphate lactonase (EC 3.1.1.-), encoded by CLOINNGCF_022693625_01640. Rhea 28803, 28804; KEGG R07677; MetaNetX MNXR138067.
- 3-keto-L-gulonate-6-phosphate + H+ => CO2 + L-Xylulose 5-phosphate in the cytosol. 3-keto-L-gulonate 6-phosphate decarboxylase (EC 4.1.1.85), no gene assigned. Rhea 14353, 14354; KEGG R07125; MetaNetX MNXR100935.
- L-Xylulose 5-phosphate => L-Ribulose 5-phosphate in the cytosol. L-xylulose 5-phosphate 3-epimerase (EC 5.-.-.-, 5.1.3.22), encoded by CLOINNGCF_022693625_01670. Rhea 18497, 18498; KEGG R03244; MetaNetX MNXR105224.
- L-Ribulose 5-phosphate <=> D-Xylulose 5-phosphate in the cytosol. L-ribulose-phosphate 4-epimerase (EC 5.1.3.4), encoded by CLOINNGCF_022693625_00615 or CLOINNGCF_022693625_01665 or CLOINNGCF_022693625_10580. Rhea 22368, 22369; KEGG R05850; MetaNetX MNXR103434.
- 6-Phospho-beta-D-glucosyl-(1,4)-D-glucose + H2O => D-Glucose 6-phosphate + D-Glucose in the cytosol. 6-phospho-beta-glucosidase, encoded by CLOINNGCF_022693625_00425 or CLOINNGCF_022693625_09270 or CLOINNGCF_022693625_10100 or CLOINNGCF_022693625_23890. MetaNetX MNXR96242.
- Acetyl-CoA + Butyrate (n-C4:0) => Acetate + Butanoyl-CoA in the cytosol. Acetyl-CoA:butyrate-CoA transferase (EC 2.8.3.8), no gene assigned. MetaNetX MNXR96217.
- Cyclic diguanosine monophosphate + H2O => 5-Phosphoguanylyl(3->5)guanosine + H+ in the cytosol. 3,5-cyclic-nucleotide phosphodiesterase, encoded by CLOINNGCF_022693625_00810 or CLOINNGCF_022693625_03225 or CLOINNGCF_022693625_04465 or CLOINNGCF_022693625_08430 or CLOINNGCF_022693625_08435 or CLOINNGCF_022693625_08910 or CLOINNGCF_022693625_10615 or CLOINNGCF_022693625_20065 or CLOINNGCF_022693625_23560. MetaNetX MNXR96524.
- Cytidine + H2O => Cytosine + D-Ribose in the cytosol. Cytidine hydrolase (EC 3.2.2.3, 3.2.2.8), encoded by CLOINNGCF_022693625_22475. Rhea 27958, 27959; KEGG R02137; MetaNetX MNXR97040.
- Diacetylchitobiose-6-phosphate + H2O => N-Acetyl-D-glucosamine 6-phosphate + N-Acetyl-D-glucosamine in the cytosol. Diacetylchitobiose-6-phosphate hydrolase, encoded by CLOINNGCF_022693625_20605. MetaNetX MNXR96671.
- ATP + Deoxyribose => 2-Deoxy-D-ribose 5-phosphate + ADP + H+ in the cytosol. Deoxyribokinase (EC 2.7.1.15), encoded by CLOINNGCF_022693625_22905. KEGG R02750; MetaNetX MNXR97781.
- 2-Deoxy-D-ribose 5-phosphate => Acetaldehyde + Glyceraldehyde 3-phosphate in the cytosol. Deoxyribose-phosphate aldolase (EC 4.1.2.4), encoded by CLOINNGCF_022693625_06420 or CLOINNGCF_022693625_06580. Rhea 12821, 12822; KEGG R01066; MetaNetX MNXR97787.
- Acetaldehyde + H2O + Nicotinamide adenine dinucleotide => Acetate + 2 H+ + Nicotinamide adenine dinucleotide - reduced in the cytosol. Aldehyde dehydrogenase (acetaldehyde, NAD) (EC 1.2.1.3, 1.2.1.5), encoded by CLOINNGCF_022693625_11275. Rhea 25294, 25295; KEGG R00710; MetaNetX MNXR95749.
- Acetaldehyde + H2O + Nicotinamide adenine dinucleotide phosphate => Acetate + 2 H+ + Nicotinamide adenine dinucleotide phosphate - reduced in the cytosol. Aldehyde dehydrogenase (acetaldehyde, NADP) (EC 1.2.1.-, 1.2.1.4, 1.2.1.5), encoded by CLOINNGCF_022693625_22725. Rhea 25298, 25299; KEGG R00711; MetaNetX MNXR95750.
- Glyceraldehyde 3-phosphate + H2O => D-Glyceraldehyde + Phosphate in the cytosol. Glyceraldehyde-3-phosphate phosphatase, encoded by CLOINNGCF_022693625_18440.
- D-Glyceraldehyde + H+ + Nicotinamide adenine dinucleotide - reduced <=> Glycerol + Nicotinamide adenine dinucleotide in the cytosol. Alcohol dehydrogenase (glycerol) (EC 1.1.1.21, 1.1.1.72), encoded by CLOINNGCF_022693625_18110. Rhea 30027, 30028; KEGG R01036; MetaNetX MNXR95709.
- Glycerol + Nicotinamide adenine dinucleotide => Dihydroxyacetone + H+ + Nicotinamide adenine dinucleotide - reduced in the cytosol. Glycerol dehydrogenase (EC 1.1.1.6), encoded by CLOINNGCF_022693625_06775. Rhea 13769, 13770; KEGG R01034; MetaNetX MNXR100326.
- Dihydroxyacetone + Phosphoenolpyruvate => Dihydroxyacetone phosphate + Pyruvate in the cytosol. Dihydroxyacetone phosphotransferase (EC 2.7.1.121), encoded by CLOINNGCF_022693625_04585 or (CLOINNGCF_022693625_04580 and CLOINNGCF_022693625_18095) or (CLOINNGCF_022693625_10900 and CLOINNGCF_022693625_18100 and CLOINNGCF_022693625_22300). Rhea 18381, 18382; KEGG R01012; MetaNetX MNXR97364.
- Dihydroxyacetone phosphate + H2O => Dihydroxyacetone + Phosphate in the cytosol. Alkaline phosphatase (EC 3.1.3.1, 3.1.3.2), encoded by CLOINNGCF_022693625_18440. Rhea 51728, 51729; KEGG R01010; MetaNetX MNXR95764.
- L-Fuculose 1-phosphate <=> Dihydroxyacetone phosphate + L-Lactaldehyde in the cytosol. L-fuculose 1-phosphate aldolase (EC 4.1.2.17), encoded by CLOINNGCF_022693625_15750 or CLOINNGCF_022693625_18085 or CLOINNGCF_022693625_22210. Rhea 12933, 12934; KEGG R02262; MetaNetX MNXR99470.
- Glycerol 3-phosphate + Nicotinamide adenine dinucleotide phosphate <=> Dihydroxyacetone phosphate + H+ + Nicotinamide adenine dinucleotide phosphate - reduced in the cytosol. Glycerol-3-phosphate dehydrogenase (NADP) (EC 1.1.1.94), encoded by CLOINNGCF_022693625_02625 or CLOINNGCF_022693625_22315. Rhea 11096, 11097; KEGG R00844; MetaNetX MNXR99877.
- D-Tagatose 1,6-biphosphate <=> Dihydroxyacetone phosphate + Glyceraldehyde 3-phosphate in the cytosol. Tagatose-bisphosphate aldolase (EC 4.1.2.40), encoded by CLOINNGCF_022693625_00410 or CLOINNGCF_022693625_12785 or (CLOINNGCF_022693625_00410 and CLOINNGCF_022693625_10250). Rhea 22948, 22949; KEGG R01069; MetaNetX MNXR104798.
- H2O + L-Lactaldehyde + Nicotinamide adenine dinucleotide => 2 H+ + L-Lactate + Nicotinamide adenine dinucleotide - reduced in the cytosol. Lactaldehyde dehydrogenase (EC 1.2.1.22), encoded by CLOINNGCF_022693625_11275. Rhea 14277, 14278; KEGG R01446; MetaNetX MNXR101018.
- ATP + Glycerol => ADP + Glycerol 3-phosphate + H+ in the cytosol. Glycerol kinase (EC 2.7.1.30), encoded by CLOINNGCF_022693625_20930. Rhea 21644, 21645; KEGG R00847; MetaNetX MNXR100348.
- Glycerol 3-phosphate + H2O => Glycerol + Phosphate in the cytosol. Glycerol-3-phosphatase (EC 3.1.3.2, 3.1.3.21), encoded by CLOINNGCF_022693625_01335 or CLOINNGCF_022693625_18330. KEGG R00841; MetaNetX MNXR99894.
- 2-Deoxy-D-ribose 1-phosphate <=> 2-Deoxy-D-ribose 5-phosphate in the cytosol. Phosphopentomutase 2 (deoxyribose) (EC 5.4.2.7), encoded by CLOINNGCF_022693625_13180. Rhea 25205, 25206; KEGG R02749; MetaNetX MNXR103116.
- D-Fructose 1-phosphate + H2O => D-Fructose + Phosphate in the cytosol. D-fructose 1-phosphate phosphatase, encoded by CLOINNGCF_022693625_01335 or CLOINNGCF_022693625_03435 or CLOINNGCF_022693625_12250 or CLOINNGCF_022693625_18440.
- H2O + Sucrose 6-phosphate => D-Fructose + D-Glucose 6-phosphate in the cytosol. Beta-fructofuranosidase (EC 3.2.1.26), encoded by CLOINNGCF_022693625_14205. KEGG R03921; MetaNetX MNXR99590.
- ATP + D-Fructose 1-phosphate => ADP + D-Fructose 1,6-bisphosphate + H+ in the cytosol. Fructose-1-phosphate kinase (EC 2.7.1.56), encoded by CLOINNGCF_022693625_06300 or CLOINNGCF_022693625_14275. Rhea 14213, 14214; MetaNetX MNXR99652.
- H2O + Melibiose => D-Galactose + D-Glucose in the cytosol. A-galactosidase (melibiose) (EC 3.2.1.22), encoded by CLOINNGCF_022693625_15925. MetaNetX MNXR138470.
- ATP + D-Galactose <=> ADP + Alpha-D-Galactose 1-phosphate + H+ in the cytosol. Galactokinase (EC 2.7.1.6), encoded by CLOINNGCF_022693625_06210. Rhea 13553, 13554; KEGG R01092; MetaNetX MNXR99985.
- Galactitol 1-phosphate + Nicotinamide adenine dinucleotide <=> H+ + Nicotinamide adenine dinucleotide - reduced + D-Tagatose 6-phosphate in the cytosol. Galactitol-1-phosphate dehydrogenase (EC 1.1.1.251), encoded by CLOINNGCF_022693625_00405 or CLOINNGCF_022693625_00600 or CLOINNGCF_022693625_19965. KEGG R05571; MetaNetX MNXR100275.
- ATP + D-Tagatose 6-phosphate => ADP + H+ + D-Tagatose 1,6-biphosphate in the cytosol. Phosphofructokinase (EC 2.7.1.11, 2.7.1.144, 2.7.1.56), encoded by CLOINNGCF_022693625_01205 or CLOINNGCF_022693625_14275. Rhea 12420, 12421; KEGG R03236; MetaNetX MNXR102509.
- 6-Phospho-D-gluconate + H2O => D-Gluconate + Phosphate in the cytosol. Phosphogluconate phosphatase, encoded by CLOINNGCF_022693625_18440.
- D-Gluconate + Nicotinamide adenine dinucleotide <=> 5-Dehydro-D-gluconate + H+ + Nicotinamide adenine dinucleotide - reduced in the cytosol. 5-keto-D-gluconate 5-reductase, encoded by CLOINNGCF_022693625_10730.
- H+ + Hydroxypyruvate + Nicotinamide adenine dinucleotide - reduced => (R)-Glycerate + Nicotinamide adenine dinucleotide in the cytosol. Hydroxypyruvate reductase (NADH) (EC 1.1.1.26, 1.1.1.29, 1.1.1.81), encoded by CLOINNGCF_022693625_02050 or CLOINNGCF_022693625_02060. Rhea 17905, 17906; KEGG R01388; MetaNetX MNXR100325.
- 2-Inosose + H+ + Nicotinamide adenine dinucleotide phosphate - reduced => Myo-Inositol + Nicotinamide adenine dinucleotide phosphate in the cytosol. Ketoinositol reductase, encoded by CLOINNGCF_022693625_10765 or CLOINNGCF_022693625_16780. MetaNetX MNXR100838.
- H2O + 2(alpha-D-Mannosyl-6-phosphate)-D-glycerate => (R)-Glycerate + D-Mannose 6-phosphate in the cytosol. 2-O-alpha-mannosyl-6-phosphate-D-glycerate hydrolase (EC 3.2.1.170), encoded by CLOINNGCF_022693625_20290. KEGG R09645; MetaNetX MNXR101397.
- H2O + D-Mannose 6-phosphate => D-Mannose + Phosphate in the cytosol. Mannose 6-phosphate phosphatase, encoded by CLOINNGCF_022693625_01335 or CLOINNGCF_022693625_10705 or CLOINNGCF_022693625_12250 or CLOINNGCF_022693625_18330 or CLOINNGCF_022693625_18440. Rhea 28554, 28555; MetaNetX MNXR101671.
- ATP + D-Mannose => ADP + H+ + D-Mannose 6-phosphate in the cytosol. Hexokinase (D-mannose:ATP) (EC 2.7.1.1, 2.7.1.7), encoded by CLOINNGCF_022693625_10785. Rhea 11028, 11029; KEGG R01326; MetaNetX MNXR95795.
- D-Mannose 1-phosphate <=> D-Mannose 6-phosphate in the cytosol. Phosphomannomutase (EC 5.4.2.8), encoded by CLOINNGCF_022693625_22305. Rhea 11140, 11141; KEGG R01818; MetaNetX MNXR101729.
- 2-Oxobutanoate + Coenzyme A => Formate + Propanoyl-CoA in the cytosol. 2-Oxobutanoate formate lyase (EC 2.3.1.54), encoded by CLOINNGCF_022693625_18965 or CLOINNGCF_022693625_23070 or (CLOINNGCF_022693625_09205 and CLOINNGCF_022693625_14695) or (CLOINNGCF_022693625_09205 and CLOINNGCF_022693625_19300) or (CLOINNGCF_022693625_10220 and CLOINNGCF_022693625_10225). Rhea 28054, 28055; KEGG R06987; MetaNetX MNXR102135.
- Phosphate + Propanoyl-CoA => Coenzyme A + Propanoyl phosphate in the cytosol. Phosphate acetyltransferase (EC 2.3.1.222, 2.3.1.8), encoded by CLOINNGCF_022693625_18645. Rhea 28046, 28047; KEGG R00921; MetaNetX MNXR102416.
- ADP + Propanoyl phosphate <=> ATP + Propionate (n-C3:0) in the cytosol. Propionate kinase (EC 2.7.2.15), encoded by CLOINNGCF_022693625_03935. MetaNetX MNXR95897.
- 2-Phosphoglycolate + H2O => Glycolate + Phosphate in the cytosol. Phosphoglycolate phosphatase (EC 3.1.3.18), encoded by CLOINNGCF_022693625_07715 or CLOINNGCF_022693625_10775 or CLOINNGCF_022693625_11030 or CLOINNGCF_022693625_22440. Rhea 14369, 14370; KEGG R01334; MetaNetX MNXR102543.
- Glycolate + Ubiquinone-8 => Glyoxylate + Ubiquinol-8 in the cytosol. Glycolate oxidase, no gene assigned. MetaNetX MNXR100339.
- 2-Demethylmenaquinone 8 + Glycolate => 2-Demethylmenaquinol 8 + Glyoxylate in the cytosol. Glycolate oxidase, no gene assigned. MetaNetX MNXR100341.
- H2O + Sucrose => D-Fructose + D-Glucose in the cytosol. Sucrose hydrolyzing enzyme (EC 2.4.1.10, 2.4.1.4, 2.4.1.9, 3.2.1.10, 3.2.1.20, 3.2.1.26, 3.2.1.48), encoded by CLOINNGCF_022693625_14205. KEGG R00801, R06087; MetaNetX MNXR104638.
- H2O + Alpha,alpha'-Trehalose 6-phosphate => D-Glucose 6-phosphate + D-Glucose in the cytosol. Trehalose-6-phosphate hydrolase (EC 3.2.1.122, 3.2.1.93), encoded by CLOINNGCF_022693625_09535. Rhea 23008, 23009; KEGG R00837, R06113; MetaNetX MNXR104925.
- H2O + Trehalose => 2 D-Glucose in the periplasm. Alpha,alpha-trehalase (periplasm) (EC 3.2.1.28), no gene assigned. Rhea 20868, 20869; KEGG R00010, R06103; MetaNetX MNXR95163.
- UDPglucose <=> UDPgalactose in the cytosol. UDPglucose 4-epimerase (EC 5.1.3.2), encoded by CLOINNGCF_022693625_16995 or CLOINNGCF_022693625_21865 or CLOINNGCF_022693625_22130. Rhea 22168, 22169; KEGG R00291; MetaNetX MNXR143428.
- H2O + Uridine => D-Ribose + Uracil in the cytosol. Uridine hydrolase (EC 3.2.2.3), encoded by CLOINNGCF_022693625_22475. Rhea 15577, 15578; KEGG R01080; MetaNetX MNXR105161.
- D-Xylose <=> D-Xylulose in the cytosol. Xylose isomerase (EC 5.3.1.5), no gene assigned. Rhea 22816, 22817; KEGG R01432; MetaNetX MNXR105253.
- ATP + D-Xylulose => ADP + H+ + D-Xylulose 5-phosphate in the cytosol. Xylulokinase (EC 2.7.1.17), encoded by CLOINNGCF_022693625_00590. Rhea 10964, 10965; KEGG R01639; MetaNetX MNXR105255.
- Maltose + Maltotriose => D-Glucose + Maltotetraose in the cytosol. Amylomaltase (maltotriose) (EC 2.4.1.25), encoded by CLOINNGCF_022693625_11630. MetaNetX MNXR95800.
- Maltose + Maltotetraose => D-Glucose + Maltopentaose in the cytosol. Amylomaltase (maltotetraose) (EC 2.4.1.25), encoded by CLOINNGCF_022693625_11630. MetaNetX MNXR95801.
- Maltose + Maltopentaose => D-Glucose + Maltohexaose in the cytosol. Amylomaltase (maltopentaose) (EC 2.4.1.25), encoded by CLOINNGCF_022693625_11630. MetaNetX MNXR95802.
- Maltose + Maltohexaose => D-Glucose + Maltoheptaose in the cytosol. Amylomaltase (maltohexaose) (EC 2.4.1.25), encoded by CLOINNGCF_022693625_11630. MetaNetX MNXR95803.
- Maltoheptaose + Phosphate <=> D-Glucose 1-phosphate + Maltohexaose in the cytosol. Maltodextrin phosphorylase (maltoheptaose) (EC 2.4.1.1), encoded by CLOINNGCF_022693625_11635. MetaNetX MNXR101634.
- Maltopentaose + Phosphate <=> D-Glucose 1-phosphate + Maltotetraose in the cytosol. Maltodextrin phosphorylase (maltopentaose) (EC 2.4.1.1), encoded by CLOINNGCF_022693625_11635. Rhea 29647, 29648; MetaNetX MNXR101632.
- Maltohexaose + Phosphate <=> D-Glucose 1-phosphate + Maltopentaose in the cytosol. Maltodextrin phosphorylase (maltohexaose) (EC 2.4.1.1), encoded by CLOINNGCF_022693625_11635. Rhea 29683, 29684; MetaNetX MNXR101633.
- H2O + Maltotetraose => D-Glucose + Maltotriose in the cytosol. Maltodextrin glucosidase (maltotetraose), no gene assigned. MetaNetX MNXR101620.
- H2O + Maltotriose => D-Glucose + Maltose in the cytosol. Maltodextrin glucosidase (maltotriose) (EC 3.2.1.20), no gene assigned. MetaNetX MNXR101619.

Subsystem: Alternate Carbon Metabolism